Steroid hormone biosynthesis in Gordonia polyisoprenivorans (strain DSM 44266 / VH2)
Subsystem of Path2Models BMID000000140683, a genome-scale metabolic model of Gordonia polyisoprenivorans (strain DSM 44266 / VH2). It holds 4 reactions and 2 genes.
The model assigns no subsystems; reactions are grouped by the KEGG pathway of their KEGG reaction, so a group may be only a fragment of its pathway. Arrows are two-way because the pipeline did not curate directions.

1. 17alpha-Hydroxypregnenolone:NAD+ 3-oxidoreductase, EC 1.1.1.145, 5.3.3.1
   H(+) + NADH(2-) + 17alpha-hydroxyprogesterone <=> 17alpha-hydroxypregnenolone + NAD(+)  (intracellular)
   Genes: GPOL_RS20720

2. 3beta-Hydroxyandrost-5-en-17-one:NAD+ 3-oxidoreductase/delta5-delta-4 isomerase, EC 1.1.1.145, 5.3.3.1
   H(+) + NADH(2-) + androstenedione <=> dehydroepiandrosterone + NAD(+)  (intracellular)
   Genes: GPOL_RS20720

3. Pregnenolone:NAD+ 3-oxidoreductase, EC 1.1.1.145, 1.1.1.51, 5.3.3.1
   H(+) + NADH(2-) + progesterone <=> pregnenolone + NAD(+)  (intracellular)
   Genes: GPOL_RS20720

4. Pregnanediol:NAD+ oxidoreductase, EC 1.1.1.53
   H(+) + NADH(2-) + 3beta-hydroxy-5beta-pregnan-20-one <=> Pregnanediol + NAD(+)  (intracellular)
   Genes: GPOL_RS25745